A KEGG organism pathway
Organism: Proteus mirabilis HI4320 (Prokaryotes > Bacteria > Enterobacteria > Proteus)
Projected from a reference pathway through KEGG orthologs, so not all of it need apply to this organism.

[Genes]
* wecA (PMI3316): undecaprenyl-phosphate alpha-N-acetylglucosaminyl 1-phosphate transferase [K02851; EC 2.7.8.33, 2.7.8.35]
* rffM (PMI3327): probable UDP-N-acetyl-D-mannosaminuronic acid transferase [K02852; EC 2.4.1.180]
* rffT (PMI3325): 4-alpha-L-fucosyltransferase [K12582; EC 2.4.1.325]
* cysE (PMI3185): serine acetyltransferase [K00640; EC 2.3.1.30]
* PMI3186: putative serine acetyltransferase [K00640; EC 2.3.1.30]

The pathway described above: Exopolysaccharide biosynthesis - Proteus mirabilis HI4320
KEGG pathway pmr00543
Class: Metabolism > Glycan biosynthesis and metabolism
